One subsystem of Lactobacillus kunkeei strain LAdo (Tjmoutinho/Lactobacillus), a genome-scale metabolic model of Apilactobacillus kunkeei: 7 reactions and 2 genes.
The model file names no subsystems; reactions are grouped by the subsystem or pathway that their identifiers have in BiGG, VMH, KEGG or MetaCyc, so a group may be only a fragment of its pathway.

- 2-Oxoglutarate + L-Tyrosine <=> L-Glutamate + p-hydroxyphenylpyruvate in the cytosol. L-Tyrosine:2-oxoglutarate aminotransferase (EC 2.6.1.1, 2.6.1.5, 2.6.1.57), encoded by 148814_._14_._peg_._1035 or 148814_._14_._peg_._17.
- S-Adenosyl-L-methionine + 2-Octaprenyl-6-methoxy-1,4-benzoquinone => S-Adenosyl-homocysteine + H+ + 2-Octaprenyl-3-methyl-6-methoxy-1,4-benzoquinone in the cytosol. rxn03397_c (EC 2.1.1.201), no gene assigned.
- NADPH + O2 + H+ + 2-Octaprenyl-3-methyl-6-methoxy-1,4-benzoquinone => H2O + NADP + 2-Octaprenyl-3-methyl-5-hydroxy-6-methoxy-1,4-benzoquinone in the cytosol. 2-Octaprenyl-3-methyl-6-methoxy-1,4-benzoquinone ,NADPH2:oxygen oxidoreductase (EC 1.14.13.-), no gene assigned.
- S-Adenosyl-L-methionine + 2-Octaprenyl-3-methyl-5-hydroxy-6-methoxy-1,4-benzoquinone => S-Adenosyl-homocysteine + H+ + Ubiquinone-8 in the cytosol. 3-demethylubiquinone-9 3-o-methyltransferase (EC 2.1.1.64), no gene assigned.
- S-Adenosyl-L-methionine + 2-Octaprenyl-6-hydroxyphenol => S-Adenosyl-homocysteine + H+ + 2-Octaprenyl-6-methoxyphenol in the cytosol. S-adenosyl-L-methionine:3-(all-trans-octaprenyl)benzene-1,2-diol 2-O-methyltransferase (EC 2.1.1.222), no gene assigned.
- 4-Hydroxybenzoate + Farnesylfarnesylgeraniol => PPi + H+ + 3-Octaprenyl-4-hydroxybenzoate in the cytosol. all-trans-octaprenyl-diphosphate:4-hydroxybenzoate 3-octaprenyltransferase (EC 2.5.1.-, 2.5.1.39), no gene assigned.
- H+ + 3-Octaprenyl-4-hydroxybenzoate => CO2 + 2-Octaprenylphenol in the cytosol. 3-octaprenyl-4-hydroxybenzoate carboxy-lyase (EC 4.1.1.-), no gene assigned.

Subsystem: Ubiquinone and other terpenoid-quinone biosynthesis